Drug metabolism in Bifidobacterium longum subsp longum CMCC P0001
Subsystem of AGORA2 Bifidobacterium longum subsp longum CMCC P0001, a genome-scale metabolic model of Bifidobacterium longum subsp longum CMCC P0001, version 2.01. It holds 172 reactions and 3 genes.

- 1-hydroxy S-ibuprofen-glucuronide + H2O → 1-hydroxy S-ibuprofen + D-glucuronate + H+ in the cytosol. 1-hydroxy S-ibuprofen beta-glucuronidase, encoded by 1266716.3.47_56.peg.
- 1-OH-midazolam-glucuronide + H2O → 1-OH-midazolam + D-glucuronate in the cytosol. 1-OH-midazolam-glucuronide beta-glucuronidase, encoded by 1266716.3.47_56.peg.
- 2-hydroxy-atorvastatin-acyl-glucuronide + H2O → 2-hydroxy-atorvastatin-acid / ortho-hydroxy-atorvastatin acid + D-glucuronate + H+ in the cytosol. 2-hydroxy-atorvastatin-acyl-glucuronide beta-glucuronidase, encoded by 1266716.3.47_56.peg.
- 2-hydroxy-atorvastatin-lactone-glucuronide + H2O → 2-hydroxy-atorvastatin-lactone / ortho-hydroxy-atorvastatin lactone + D-glucuronate in the cytosol. 2-hydroxy-atorvastatin-lactone-glucuronide beta-glucuronidase, encoded by 1266716.3.47_56.peg.
- 2-hydroxy S-ibuprofen-glucuronide + H2O → 2-hydroxy-S-ibuprofen + D-glucuronate + H+ in the cytosol. 2-hydroxy-S-ibuprofen beta-glucuronidase, encoded by 1266716.3.47_56.peg.
- 2-Hydroxy Carbamazepine Glucuronide + H2O → 2-Hydroxycarbamazepine + D-glucuronate in the cytosol. 2-Hydroxy Carbamazepine Glucuronide beta-glucuronidase, encoded by 1266716.3.47_56.peg.
- 2-Hydroxymetronidazole Glucuronide + H2O → 2-Hydroxymetronidazole + D-glucuronate in the cytosol. 2-Hydroxymetronidazole Glucuronide beta-glucuronidase, encoded by 1266716.3.47_56.peg.
- 3-hydroxy S-ibuprofen-glucuronide + H2O → 3-hydroxy S-ibuprofen + D-glucuronate + H+ in the cytosol. 3-hydroxy S-ibuprofen beta-glucuronidase, encoded by 1266716.3.47_56.peg.
- 3-Hydroxy Carbamazepine Glucuronide + H2O → 3-Hydroxycarbamazepine + D-glucuronate in the cytosol. 3-Hydroxy Carbamazepine Glucuronide beta-glucuronidase, encoded by 1266716.3.47_56.peg.
- 3-Hydroxydesloratadine Glucuronide + H2O → 3-Hydroxydesloratadine + D-glucuronate in the cytosol. 3-Hydroxydesloratadine Glucuronide beta-glucuronidase, encoded by 1266716.3.47_56.peg.
- 3-Hydroxy N-Desethylamiodarone Glucuronide (3-Hydroxy_MDEA_Glc) (M15) + H2O → 3-Hydroxy N-Desethylamiodarone (3-Hydroxy_MDEA) (M8) + D-glucuronate in the cytosol. 3-Hydroxy N-Desethylamiodarone Glucuronide (3-Hydroxy_MDEA_Glc) (M15) beta-glucuronidase, encoded by 1266716.3.47_56.peg.
- 3-Hydroxymorphinan O-Glucuronide + H2O → 3-Hydroxymorphinan + D-glucuronate in the cytosol. 3-Hydroxymorphinan O-Glucuronide beta-glucuronidase, encoded by 1266716.3.47_56.peg.
- 4-Dehydroxytempol 1-O-Glucuronide + H2O → 4-Dehydroxytempol + D-glucuronate + H+ in the cytosol. 4-Dehydroxytempol 1-O-Glucuronide beta-glucuronidase, encoded by 1266716.3.47_56.peg.
- 4-OH-midazolam-glucuronide + H2O → 4-OH-midazolam + D-glucuronate in the cytosol. 4-OH-midazolam-glucuronide beta-glucuronidase, encoded by 1266716.3.47_56.peg.
- 4-Hydroxydiclofenac Glucuronide + H2O → 4-Hydroxydiclofenac + D-glucuronate + H+ in the cytosol. 4-Hydroxydiclofenac Glucuronide beta-glucuronidase, encoded by 1266716.3.47_56.peg.
- 4-Hydroxybenzyl Ketoprofen Glucuronide + H2O → 4-Hydroxybenzyl Ketoprofen + D-glucuronate + H+ in the cytosol. 4-Hydroxybenzyl Ketoprofen Glucuronide beta-glucuronidase, encoded by 1266716.3.47_56.peg.
- 4-Hydroxy Levamisole Glucuronide + H2O → 4-Hydroxy Levamisole (M1) + D-glucuronate in the cytosol. 4-Hydroxy Levamisole Glucuronide beta-glucuronidase, encoded by 1266716.3.47_56.peg.
- 4-Hydroxymethamphetamine Glucuronide + H2O → 4-Hydroxymethamphetamine + D-glucuronate + H+ in the cytosol. 4-Hydroxymethamphetamine Glucuronide beta-glucuronidase, encoded by 1266716.3.47_56.peg.
- 4-Hydroxypropranolol Glucuronide + H2O → 4-Hydroxypropanolol + D-glucuronate in the cytosol. 4-Hydroxypropranolol Glucuronide beta-glucuronidase, encoded by 1266716.3.47_56.peg.
- 4-Hydroxy Triazolam Glucuronide + H2O → 4-Hydroxytriazolam + D-glucuronate in the cytosol. 4-Hydroxy Triazolam Glucuronide beta-glucuronidase, encoded by 1266716.3.47_56.peg.
- 4-Hydroxyvoriconazole Glucuronide + H2O → 4-Hydroxyvoriconazole + D-glucuronate + H+ in the cytosol. 4-Hydroxyvoriconazole Glucuronide beta-glucuronidase, encoded by 1266716.3.47_56.peg.
- 5-hydroxy-fluvastatin-glucuronide + H2O → 5-hydroxy-fluvastatin + D-glucuronate in the cytosol. 5-hydroxy-fluvastatin-glucuronide beta-glucuronidase, encoded by 1266716.3.47_56.peg.
- 5-Hydroxy-Sulfapyridine-O-Glucuronide + H2O → 5-Hydroxy-Sulfapyridine + D-glucuronate + H+ in the cytosol. 5-Hydroxy-Sulfapyridine-O-Glucuronide beta-glucuronidase, encoded by 1266716.3.47_56.peg.
- 6-beta-OH-gliclazide-glucuronide + H2O → 6-beta-OH-gliclazide + D-glucuronate in the cytosol. 6-beta-OH-gliclazide-glucuronide beta-glucuronidase, encoded by 1266716.3.47_56.peg.
- 6-hydroxy-fluvastatin-glucuronide + H2O → 6-hydroxy-fluvastatin + D-glucuronate in the cytosol. 6-hydroxy-fluvastatin-glucuronide beta-glucuronidase, encoded by 1266716.3.47_56.peg.
- 7-beta-OH-gliclazide-glucuronide + H2O → 7-beta-OH-gliclazide + D-glucuronate in the cytosol. 7-beta-OH-gliclazide beta-glucuronidase, encoded by 1266716.3.47_56.peg.
- 7-hydroxy-Efavirenz Glucuronide + H2O → 7-hydroxy-Efavirenz + D-glucuronate + H+ in the cytosol. 7-hydroxy-Efavirenz Glucuronide beta-glucuronidase, encoded by 1266716.3.47_56.peg.
- 8,14-Dihydroxyefavirenz Glucuronide + H2O → 8,14-Dihydroxyefavirenz + D-glucuronate + H+ in the cytosol. 8 14-Dihydroxyefavirenz Glucuronide beta-glucuronidase, encoded by 1266716.3.47_56.peg.
- 8-hydroxy-Efavirenz Glucuronide + H2O → 8-hydroxy-Efavirenz + D-glucuronate + H+ in the cytosol. 8-hydroxy-Efavirenz Glucuronide beta-glucuronidase, encoded by 1266716.3.47_56.peg.
- Acetaminophen glucuronide + H2O → acetaminophen/ paracetamol + D-glucuronate in the cytosol. Acetaminophen glucuronide beta-glucuronidase, encoded by 1266716.3.47_56.peg.
- Acetaminophen Glucuronide + H2O → acetaminophen/ paracetamol + D-glucuronate in the cytosol. Acetaminophen Glucuronide beta-glucuronidase, encoded by 1266716.3.47_56.peg.
- Acetyl 4-Aminobenzoylglycine Glucuronide + H2O → Acetyl 4-Aminobenzoylglycine + D-glucuronate in the cytosol. Acetyl 4-Aminobenzoylglycine Glucuronide beta-glucuronidase, encoded by 1266716.3.47_56.peg.
- O2 [extracellular space] + R788 (Fostamatinib) [extracellular space] → CO2 [extracellular space] + H+ [cytosol] + phosphate [cytosol] + R406 [extracellular space]. Glycerone Phosphate Phosphohydrolase (Fostamatinib), encoded by 1266716.3.1911.peg.
- 4-Hydroxyalprazolam Glucuronide + H2O → 4-Hydroxyalprazolam + D-glucuronate in the cytosol. 4-Hydroxyalprazolam Glucuronide beta-glucuronidase, encoded by 1266716.3.47_56.peg.
- Alpha-Hydroxyalprazolam Glucuronide + H2O → Alpha-Hydroxyalprazolam + D-glucuronate in the cytosol. Alpha-Hydroxyalprazolam Glucuronide beta-glucuronidase, encoded by 1266716.3.47_56.peg.
- Desmethylalfentanil Glucuronide (AM14 Glucuronide) + H2O → Desmethylalfentanil (AM14) + D-glucuronate + H+ in the cytosol. Desmethylalfentanil Glucuronide (AM14 Glucuronide) beta-glucuronidase, encoded by 1266716.3.47_56.peg.
- AM1c-glucuronide (cyclosporine) + H2O → AM1c (cyclosporine) + D-glucuronate in the cytosol. AM1c-glucuronide (cyclosporine) beta-glucuronidase, encoded by 1266716.3.47_56.peg.
- N-(4-Hydroxyphenyl)Propanamide Glucuronide (AM5 Glucuronide) + H2O → N-(4-Hydroxyphenyl)Propanamide (AM5) + D-glucuronate + H+ in the cytosol. N-(4-Hydroxyphenyl)Propanamide Glucuronide (AM5 Glucuronide) beta-glucuronidase, encoded by 1266716.3.47_56.peg.
- Desmethylnoralfentanil Glucuronide (AM6 Glucuronide) + H2O → Desmethylnoralfentanil (AM6) + D-glucuronate + H+ in the cytosol. Desmethylnoralfentanil Glucuronide (AM6 Glucuronide) beta-glucuronidase, encoded by 1266716.3.47_56.peg.
- Carboxylamiodarone Glucuronide (M19) + H2O → Carboxylamiodarone (M12) + D-glucuronate + H+ in the cytosol. Carboxylamiodarone Glucuronide (M19) beta-glucuronidase, encoded by 1266716.3.47_56.peg.
- Amiodarone Glucuronide (M16) + H2O → Amiodarone + D-glucuronate + H+ in the cytosol. Amiodarone Glucuronide (M16) beta-glucuronidase, encoded by 1266716.3.47_56.peg.
- Amantadine M6 Glucuronide + H2O → Oxidation Product Of M3 M6 + D-glucuronate in the cytosol. Amantadine M6 Glucuronide beta-glucuronidase, encoded by 1266716.3.47_56.peg.
- 4-Aminobenzoylglycine Glucuronide + H2O → 4-Aminobenzoylglycine + D-glucuronate in the cytosol. 4-Aminobenzoylglycine Glucuronide beta-glucuronidase, encoded by 1266716.3.47_56.peg.
- atorvastatin-acyl-glucuronide / G2 → atorvastatin-lactone + D-glucuronate in the cytosol. atorvastatin-acyl-glucuronide / G2 beta-glucuronidase, encoded by 1266716.3.47_56.peg.
- atorvastatin-ether-glucuronide -G1 + 2 H2O → atorvastatin-acid + 2 D-glucuronate in the cytosol. atorvastatin-ether-glucuronide -G1 beta-glucuronidase, encoded by 1266716.3.47_56.peg.
- atorvastatin-lactone-ether-glucuronide / G3 + H2O → atorvastatin-lactone + D-glucuronate in the cytosol. atorvastatin-lactone-ether-glucuronide / G3 beta-glucuronidase, encoded by 1266716.3.47_56.peg.
- Bis-(P-Hydroxy-Phenyl)-Pyridyl-2-Methane Glucuronide + H2O → (Bis-(P-Hydroxyphenyl)-Pyridyl-2-Methane + D-glucuronate + H+ in the cytosol. Bis-(P-Hydroxy-Phenyl)-Pyridyl-2-Methane Glucuronide beta-glucuronidase, encoded by 1266716.3.47_56.peg.
- BILR M10 + H2O → BILR 355 + D-glucuronate + H+ in the cytosol. BILR M10 beta-glucuronidase, encoded by 1266716.3.47_56.peg.
- BILR M12 + H2O → BILR M7 + D-glucuronate + H+ in the cytosol. BILR M12 beta-glucuronidase, encoded by 1266716.3.47_56.peg.
- BILR M15 + H2O → BILR M14 + D-glucuronate + H+ in the cytosol. BILR M15 beta-glucuronidase, encoded by 1266716.3.47_56.peg.
- BILR M16 + H2O → BILR 355 + D-glucuronate + H+ in the cytosol. BILR M16 beta-glucuronidase, encoded by 1266716.3.47_56.peg.
- Bosentan Glucuronide + H2O → Bosentan + D-glucuronate + H+ in the cytosol. Bosentan Glucuronide beta-glucuronidase, encoded by 1266716.3.47_56.peg.
- Benzoic Acid Glucuronide + H2O → benzoate + D-glucuronate + H+ in the cytosol. Benzoic Acid Glucuronide beta-glucuronidase, encoded by 1266716.3.47_56.peg.
- S-carboxy ibuprofen glucuronide + H2O → S-carboxy ibuprofen + D-glucuronate + H+ in the cytosol. S-carboxy ibuprofen beta-glucuronidase, encoded by 1266716.3.47_56.peg.
- Carbamazepine Glucuronide + H2O → Carbamazepine + D-glucuronate in the cytosol. Carbamazepine Glucuronide beta-glucuronidase, encoded by 1266716.3.47_56.peg.
- CD6168 Glucuronide + H2O → CD6168 + D-glucuronate + 2 H+ in the cytosol. CD6168 Glucuronide beta-glucuronidase, encoded by 1266716.3.47_56.peg.
- Chloramphenicol 3-Glucuronide + H2O → Chloramphenicol + D-glucuronate in the cytosol. Chloramphenicol 3-Glucuronide beta-glucuronidase, encoded by 1266716.3.47_56.peg.
- Carboxycelecoxib Glucuronide + H2O → Carboxycelecoxib + D-glucuronate + H+ in the cytosol. Carboxycelecoxib Glucuronide beta-glucuronidase, encoded by 1266716.3.47_56.peg.
- Celecoxib Glucuronide + H2O → Celecoxib + D-glucuronate in the cytosol. Celecoxib Glucuronide beta-glucuronidase, encoded by 1266716.3.47_56.peg.
- Clopidogrel Acyl-Beta-D-Glucuronide + H2O → Clopidogrel Carboxylic Acid + D-glucuronate in the cytosol. Clopidogrel Acyl-Beta-D-Glucuronide beta-glucuronidase, encoded by 1266716.3.47_56.peg.
- cerivastatin-M1-glucuronide + H2O → cerivastatin-M1 + D-glucuronate in the cytosol. cerivastatin-M1-glucuronide beta-glucuronidase, encoded by 1266716.3.47_56.peg.
- cerivastatin-M23-glucuronide + H2O → cerivastatin-M23 + D-glucuronate in the cytosol. cerivastatin-M23-glucuronide beta-glucuronidase, encoded by 1266716.3.47_56.peg.
- Deaminated Amiodarone Glucuronide (M14) + H2O → Deaminated Amiodarone (M5) + D-glucuronate in the cytosol. Deaminated Amiodarone Glucuronide (M14) beta-glucuronidase, encoded by 1266716.3.47_56.peg.
- Diclofenac Acyl Glucuronide + H2O → Diclofenac + D-glucuronate + H+ in the cytosol. Diclofenac Acyl Glucuronide beta-glucuronidase, encoded by 1266716.3.47_56.peg.
- Di-N-Desethylamiodarone Glucuronide Conjugate (DDEA_Glc) + H2O → Di-N-Desethylamiodarone (DDEA) + D-glucuronate in the cytosol. Di-N-Desethylamiodarone Glucuronide Conjugate (DDEA_Glc) beta-glucuronidase, encoded by 1266716.3.47_56.peg.
- Desmethylastemozole Glucuronide + H2O → Desmethylastemizole + D-glucuronate in the cytosol. Desmethylastemozole Glucuronide beta-glucuronidase, encoded by 1266716.3.47_56.peg.
- Digoxin 16-Glucuronide + H2O → Digoxin + D-glucuronate + H+ in the cytosol. Digoxin 16-Glucuronide beta-glucuronidase, encoded by 1266716.3.47_56.peg.
- Deleobuvir Glucuronide + H2O → Deleobuvir + D-glucuronate + 2 H+ in the cytosol. Deleobuvir Glucuronide beta-glucuronidase, encoded by 1266716.3.47_56.peg.
- Donepezil Metabolite M11 + H2O → 6-O-Desmethyldonepezil + D-glucuronate in the cytosol. Donepezil Metabolite M11 beta-glucuronidase, encoded by 1266716.3.47_56.peg.
- Donepezil Metabolite M12 + H2O → 5-O-Desmethyl Donepezil + D-glucuronate in the cytosol. Donepezil Metabolite M12 beta-glucuronidase, encoded by 1266716.3.47_56.peg.
- Donepezil Metabolite M13 + H2O → Donepezil Metabolite M9 + D-glucuronate in the cytosol. Donepezil Metabolite M13 beta-glucuronidase, encoded by 1266716.3.47_56.peg.
- Donepezil Metabolite M14 + H2O → Donepezil Metabolite M9 + D-glucuronate in the cytosol. Donepezil Metabolite M14 beta-glucuronidase, encoded by 1266716.3.47_56.peg.
- Etravarine Dihydroxylated Glucuronide + H2O → Etravarine Dihydroxylated (M4, M5, M6) + D-glucuronate + H+ in the cytosol. Etravarine Dihydroxylated Glucuronide beta-glucuronidase, encoded by 1266716.3.47_56.peg.
- Dihydroxyvoriconazole Glucuronide + H2O → Dihydroxyvoriconazole + D-glucuronate + H+ in the cytosol. Dihydroxyvoriconazole Glucuronide beta-glucuronidase, encoded by 1266716.3.47_56.peg.
- Dextrorphan O-Glucuronide + H2O → Dextrorphan + D-glucuronate + H+ in the cytosol. Dextrorphan O-Glucuronide beta-glucuronidase, encoded by 1266716.3.47_56.peg.
- Efavirenz Glucuronide + H2O → Efavirenz + D-glucuronate + H+ in the cytosol. Efavirenz Glucuronide beta-glucuronidase, encoded by 1266716.3.47_56.peg.
- Eltrombopag Glucuronide (M2) + H2O → Eltrombopag + D-glucuronate + H+ in the cytosol. Eltrombopag Glucuronide (M2) beta-glucuronidase, encoded by 1266716.3.47_56.peg.
- Eltrombopag M4 (Glucuronide Conjugate) + H2O → D-glucuronate + H+ + Sb_Y (Intermediate Of M4) in the cytosol. Eltrombopag M4 (Glucuronide Conjugate) beta-glucuronidase, encoded by 1266716.3.47_56.peg.
- 17beta-estradiol 3-glucosiduronic acid + H2O → Estradiol c + D-glucuronate + H+ in the cytosol. Estradiol-17-glucuronide beta-glucuronidase, encoded by 1266716.3.47_56.peg.
- 16-Glucuronide-estriol + H2O → Estriol c + D-glucuronate + H+ in the cytosol. Estriol-16-glucuronide beta-glucuronidase, encoded by 1266716.3.47_56.peg.
- estrone 3-glucosiduronic acid + H2O → Estrone cytosol + D-glucuronate + H+ in the cytosol. Estrone-3-glucuronide beta-glucuronidase, encoded by 1266716.3.47_56.peg.
- Ezetimibe Glucuronide + H2O → Ezetimibe + D-glucuronate in the cytosol. Ezetimibe Glucuronide beta-glucuronidase, encoded by 1266716.3.47_56.peg.
- 5-Fluorocytosine + H2O + H+ → 5-Fluorouracil + Ammonium in the cytosol. Cytosine Deaminase (5-Fluorocytosine), encoded by 1266716.3.331.peg.
- fluvstatin-glucuronide + H2O → fluvastatin + D-glucuronate in the cytosol. fluvstatin-glucuronide beta-glucuronidase, encoded by 1266716.3.47_56.peg.
- des-isopropyl-dihydro-fluvastatin-tetranor-glucuronide + H2O → des-isopropyl-dihydro-fluvastatin-tetranor + D-glucuronate in the cytosol. des-isopropyl-dihydro-fluvastatin-tetranor-glucuronide beta-glucuronidase, encoded by 1266716.3.47_56.peg.
- Galantamine Glucuronide + H2O → D-glucuronate + Galantamine in the cytosol. Galantamine Glucuronide beta-glucuronidase, encoded by 1266716.3.47_56.peg.
- Gemfibrozil 1-O-Beta-Glucuronide + H2O → D-glucuronate + Gemfibrozil + H+ in the cytosol. Gemfibrozil 1-O-Beta-Glucuronide beta-glucuronidase, encoded by 1266716.3.47_56.peg.
- M3 Glucuronide + H2O → D-glucuronate + Gemfibrozil M3 (Benzoic Acid Metabolite) + H+ in the cytosol. M3 Glucuronide beta-glucuronidase, encoded by 1266716.3.47_56.peg.
- M2 Glucuronide + H2O → D-glucuronate + Gemfibrozil M2 (Benzyl Alcohol Metabolite) + H+ in the cytosol. M2 Glucuronide beta-glucuronidase, encoded by 1266716.3.47_56.peg.
- M1 Glucuronide + H2O → D-glucuronate + Gemfibrozil M1 (4-Ring Hydroxylated Metabolite) + H+ in the cytosol. M1 Glucuronide beta-glucuronidase, encoded by 1266716.3.47_56.peg.
- glucuronide-thiomethyl-acetaminophen conjugate + H2O → D-glucuronate + thiomethyl-conjugate-acetaminophen in the cytosol. glucuronide-thiomethyl-acetaminophen conjugate beta-glucuronidase, encoded by 1266716.3.47_56.peg.
- H2O + Hesperetin 3,7-Diglucuronide → D-glucuronate + Hesperetin 7-O-Glucuronide (Aglycone Of Hesperidin) in the cytosol. Hesperetin 3 7-Diglucuronide beta-glucuronidase, encoded by 1266716.3.47_56.peg.
- H2O + Hesperetin 7-O-Glucuronide (Aglycone Of Hesperidin) → D-glucuronate + Hesperetin in the cytosol. Hesperetin 7-O-Glucuronide (Aglycone Of Hesperidin) beta-glucuronidase, encoded by 1266716.3.47_56.peg.
- H2O + Hesperetin 3,7-Diglucuronide → D-glucuronate + Hesperetin 3-O-Glucuronide (Aglycone Of Hesperidin) in the cytosol. Hesperetin 3 7-Diglucuronide beta-glucuronidase, encoded by 1266716.3.47_56.peg.
- H2O + Hesperetin 3-O-Glucuronide (Aglycone Of Hesperidin) → D-glucuronate + Hesperetin in the cytosol. Hesperetin 3-O-Glucuronide (Aglycone Of Hesperidin) beta-glucuronidase, encoded by 1266716.3.47_56.peg.
- H2O + Hesperetin 3-O-Glucuronide 7-Sulfate → D-glucuronate + H+ + Hesperetin 7-O-Sulfate in the cytosol. Hesperetin 3-O-Glucuronide 7-Sulfate beta-glucuronidase, encoded by 1266716.3.47_56.peg.
- H2O + Hesperetin 7-O-Glucuronide 3-Sulfate → D-glucuronate + H+ + Hesperetin 3-O-Sulfate in the cytosol. Hesperetin 7-O-Glucuronide 3-Sulfate beta-glucuronidase, encoded by 1266716.3.47_56.peg.
- H2O + ibuprofen acyl glucuronide → D-glucuronate + H+ + ibuprofen-S in the cytosol. ibuprofen acyl glucuronide beta-glucuronidase, encoded by 1266716.3.47_56.peg.
- H2O + Indomethacin Glucuronide → D-glucuronate + H+ + Indomethacin in the cytosol. Indomethacin Glucuronide beta-glucuronidase, encoded by 1266716.3.47_56.peg.
- H2O + Indanyl Glucuronide M1 → D-glucuronate + H+ + Indinavir in the cytosol. Indanyl Glucuronide M1 beta-glucuronidase, encoded by 1266716.3.47_56.peg.
- H2O + Isosorbide 5-Mononitrate 2-Beta-D-Glucuronide → D-glucuronate + Isosorbide 5-Mononitrate in the cytosol. Isosorbide 5-Mononitrate 2-Beta-D-Glucuronide beta-glucuronidase, encoded by 1266716.3.47_56.peg.
- H2O + Ketoprofen Glucuronide → D-glucuronate + H+ + Ketoprofen (2-(3-Benzoylphenyl)Propionic Acid) in the cytosol. Ketoprofen Glucuronide beta-glucuronidase, encoded by 1266716.3.47_56.peg.
- H2O + Losartan-N1-glucuronide → D-glucuronate + H+ + Losartan in the cytosol. Losartan-N1-glucuronide beta-glucuronidase, encoded by 1266716.3.47_56.peg.
- H2O + Losartan-M4 (glucuronide derivative) → D-glucuronate + H+ + Losartan-E3174/ losartan-M6 in the cytosol. Losartan-M4 (glucuronide derivative) beta-glucuronidase, encoded by 1266716.3.47_56.peg.
- H2O + Losartan-N2-glucuronide / Losartan-M7 → D-glucuronate + H+ + Losartan in the cytosol. Losartan-N2-glucuronide / Losartan-M7 beta-glucuronidase, encoded by 1266716.3.47_56.peg.
- H2O + Midazolam-Glucuronide → D-glucuronate + H+ + Midazolam in the cytosol. Midazolam-glucuronide beta-glucuronidase, encoded by 1266716.3.47_56.peg.
- H2O + Midazolam Glucuronide → D-glucuronate + Midazolam in the cytosol. Midazolam Glucuronide beta-glucuronidase, encoded by 1266716.3.47_56.peg.
- H2O + Misonidazole Glucuronide → D-glucuronate + Misonidazole in the cytosol. Misonidazole Glucuronide beta-glucuronidase, encoded by 1266716.3.47_56.peg.
- H2O + Morphine 3-Glucuronide → D-glucuronate + H+ + Morphine in the cytosol. Morphine 3-Glucuronide beta-glucuronidase, encoded by 1266716.3.47_56.peg.
- H2O + Morphine 6-Glucuronide → D-glucuronate + H+ + Morphine in the cytosol. Morphine 6-Glucuronide beta-glucuronidase, encoded by 1266716.3.47_56.peg.
- H2O + Metronidazole Beta-D-Glucuronide → D-glucuronate + Metronidazole in the cytosol. Metronidazole Beta-D-Glucuronide beta-glucuronidase, encoded by 1266716.3.47_56.peg.
- H2O + Nisoldipine (M5) Glucuronide → D-glucuronate + H+ + Nisoldipine (M5) in the cytosol. Nisoldipine (M5) Glucuronide beta-glucuronidase, encoded by 1266716.3.47_56.peg.
- H2O + H+ + Norverapamil Glucuronide → D-glucuronate + Norverapamil in the cytosol. Norverapamil Glucuronide beta-glucuronidase, encoded by 1266716.3.47_56.peg.
- N-Hydroxylated Phenacetin Glucuronide + H2O → N-Hydroxylated Phenacetin + D-glucuronate in the cytosol. N-Hydroxylated Phenacetin Glucuronide beta-glucuronidase, encoded by 1266716.3.47_56.peg.
- H2O + O-Desmethylepigalantamine Glucuronide → D-glucuronate + O-Desmethylepigalantamine in the cytosol. O-Desmethylepigalantamine Glucuronide beta-glucuronidase, encoded by 1266716.3.47_56.peg.
- H2O + O-Desmethylgalantamine Glucuronide → D-glucuronate + O-Desmethylgalantamine in the cytosol. O-Desmethylgalantamine Glucuronide beta-glucuronidase, encoded by 1266716.3.47_56.peg.
- H2O + Etravarine Monohydroxylated Glucuronide (M7) → D-glucuronate + H+ + Etravarine Monohydroxylated (M1, M2, M3) in the cytosol. Etravarine Monohydroxylated Glucuronide (M7) beta-glucuronidase, encoded by 1266716.3.47_56.peg.
- H2O + Phenobarbital O-Glucuronide → D-glucuronate + P-Hydroxyphenobarbital in the cytosol. Phenobarbital O-Glucuronide beta-glucuronidase, encoded by 1266716.3.47_56.peg.
- H2O + 3-(3-Hydroxyphenyl)Propionate Glucuronide → D-glucuronate + p-hydroxyphenylpropionic acid in the cytosol. 3-(3-Hydroxyphenyl)Propionate Glucuronide beta-glucuronidase, encoded by 1266716.3.47_56.peg.
- H2O + Phenacetin Glucuronide → N-Hydroxylated Phenacetin + D-glucuronate in the cytosol. Phenacetin Glucuronide beta-glucuronidase, encoded by 1266716.3.47_56.peg.
- H2O + Probenecid Acyl Beta-D-Glucuronide → D-glucuronate + H+ + Probenecid in the cytosol. Probenecid Acyl Beta-D-Glucuronide beta-glucuronidase, encoded by 1266716.3.47_56.peg.
- H2O + Prontosil Glucuronide → D-glucuronate + Prontosil in the cytosol. Prontosil Glucuronide beta-glucuronidase, encoded by 1266716.3.47_56.peg.
- H2O + Propranolol Glucuronide → D-glucuronate + Propranolol in the cytosol. Propranolol Glucuronide beta-glucuronidase, encoded by 1266716.3.47_56.peg.
- H2O + Paroxetine Mii Glucuronide → D-glucuronate + H+ + Paroxetine Mii in the cytosol. Paroxetine Mii Glucuronide beta-glucuronidase, encoded by 1266716.3.47_56.peg.
- H2O + Paroxetine Mi Glucuronide → D-glucuronate + H+ + Paroxetine Mi in the cytosol. Paroxetine Mi Glucuronide beta-glucuronidase, encoded by 1266716.3.47_56.peg.
- 2 H2O + pitavastatin-glucuronide → 2 D-glucuronate + 2 H+ + pitavastatin in the cytosol. pitavastatin-glucuronide beta-glucuronidase, encoded by 1266716.3.47_56.peg.
- H2O + pravastatin glucuronide → D-glucuronate + pravastatin in the cytosol. pravastatin glucuronide beta-glucuronidase, encoded by 1266716.3.47_56.peg.
- H2O + Lactam N-Glucuronide Of R406 → D-glucuronate + H+ + R406 in the cytosol. Lactam N-Glucuronide Of R406 beta-glucuronidase, encoded by 1266716.3.47_56.peg.
- H2O + Glucuronide R529 → D-glucuronate + H+ + R529 in the cytosol. Glucuronide R529 beta-glucuronidase, encoded by 1266716.3.47_56.peg.
- H2O + regorafenib-N-ß-glucuronide → D-glucuronate + H+ + Regorafenib in the cytosol. Regorafenib-glucuronide beta-glucuronidase, encoded by 1266716.3.47_56.peg.
- H2O + Repaglinide Acyl-Beta-D-Glucuronide → D-glucuronate + H+ + Repaglinide in the cytosol. Repaglinide Acyl-Beta-D-Glucuronide beta-glucuronidase, encoded by 1266716.3.47_56.peg.
- H2O + SKF 104557 Carbamyl Glucuronide → CO2 + D-glucuronate + H+ + SKF 104557 (N-Despropyl Ropinirole) in the cytosol. SKF 104557 Carbamyl Glucuronide beta-glucuronidase, encoded by 1266716.3.47_56.peg.
- H2O + SKF 96990 Glucuronide → D-glucuronate + SKF 96990 in the cytosol. SKF 96990 Glucuronide beta-glucuronidase, encoded by 1266716.3.47_56.peg.
- H2O + SKF 89124 Glucuronide → D-glucuronate + Hydroxy Ropinirole in the cytosol. SKF 89124 Glucuronide beta-glucuronidase, encoded by 1266716.3.47_56.peg.
- 2 H2O + rosuvastatin-glucuronide → 2 D-glucuronate + 2 H+ + rosuvastatin in the cytosol. rosuvastatin-glucuronide beta-glucuronidase, encoded by 1266716.3.47_56.peg.
- R-6-Hydroxywarfarin Glucuronate + H2O → R-6-Hydroxywarfarin + D-glucuronate + 2 H+ in the cytosol. R-6-Hydroxywarfarin Glucuronate beta-glucuronidase, encoded by 1266716.3.47_56.peg.
- R-7-Hydroxy Warfarin Glucuronate + H2O → R-7-Hydroxywarfarin + D-glucuronate + 2 H+ in the cytosol. R-7-Hydroxy Warfarin Glucuronate beta-glucuronidase, encoded by 1266716.3.47_56.peg.
- R-8-Hydroxywarfarin Glucuronate + H2O → R-8-Hydroxywarfarin + D-glucuronate + 2 H+ in the cytosol. R-8-Hydroxywarfarin Glucuronate beta-glucuronidase, encoded by 1266716.3.47_56.peg.
- H2O + SCH 488128 → Ezetimibe + D-glucuronate in the cytosol. SCH 488128 beta-glucuronidase, encoded by 1266716.3.47_56.peg.
- H2O + SCH 57871 Glucuronide → D-glucuronate + SCH 57871 in the cytosol. SCH 57871 Glucuronide beta-glucuronidase, encoded by 1266716.3.47_56.peg.
- H2O + Nw 1689 Acyl Glucuronide → D-glucuronate + H+ + Nw 1689 (N-Dealkylated Safinamide) in the cytosol. Nw 1689 Acyl Glucuronide beta-glucuronidase, encoded by 1266716.3.47_56.peg.
- H2O + Sulfathiazole Glucuronide → D-glucuronate + Sulfathiazole in the cytosol. Sulfathiazole Glucuronide beta-glucuronidase, encoded by 1266716.3.47_56.peg.
- H2O + simvastatin-acyl-glucuronide → D-glucuronate + H+ + simvastatin dihydroxy acid form in the cytosol. simvastatin-acyl-glucuronide beta-glucuronidase, encoded by 1266716.3.47_56.peg.
- H2O + 2-Sulfamoylacetylphenol Glucuronide → D-glucuronate + H+ + 2-Sulfamoylacetylphenol in the cytosol. 2-Sulfamoylacetylphenol Glucuronide beta-glucuronidase, encoded by 1266716.3.47_56.peg.
- H2O + SN38 glucuronide → D-glucuronate + H+ + SN-38 in the cytosol. SN38 glucuronide beta-glucuronidase, encoded by 1266716.3.47_56.peg.
- H2O + Sulfinpyrazone Glucuronide → D-glucuronate + Sulfinpyrazone in the cytosol. Sulfinpyrazone Glucuronide beta-glucuronidase, encoded by 1266716.3.47_56.peg.
- H2O + Sulfinpyrazone Sulfone Glucuronide → D-glucuronate + Sulfinpyrazone Sulfone in the cytosol. Sulfinpyrazone Sulfone Glucuronide beta-glucuronidase, encoded by 1266716.3.47_56.peg.
- H2O + Sitagliptin M3 (Ether Glucuronide Conjugate Of A Hydroxylated Derivative) → D-glucuronate + Sitagliptin in the cytosol. Sitagliptin M3 (Ether Glucuronide Conjugate Of A Hydroxylated Derivative) beta-glucuronidase, encoded by 1266716.3.47_56.peg.
- H2O + H+ + Sitagliptin M4 (N-Carbomyl Glucuronide Conjugate) → CO2 + D-glucuronate + Sitagliptin in the cytosol. Sitagliptin M4 (N-Carbomyl Glucuronide Conjugate) beta-glucuronidase, encoded by 1266716.3.47_56.peg.
- S-4-Hydroxywarfarin Glucuronate + H2O → S-4-Hydroxywarfarin + D-glucuronate + 2 H+ in the cytosol. S-4-Hydroxywarfarin Glucuronate beta-glucuronidase, encoded by 1266716.3.47_56.peg.
- S-6-Hydroxywarfarin Glucuronate + H2O → S-6-Hydroxywarfarin + D-glucuronate + 2 H+ in the cytosol. S-6-Hydroxywarfarin Glucuronate beta-glucuronidase, encoded by 1266716.3.47_56.peg.
- H2O + N-(2-Methyl-3-Chlorophenyl)-Anthranilic Acid → D-glucuronate + H+ + Tolfenamic Acid in the cytosol. N-(2-Methyl-3-Chlorophenyl)-Anthranilic Acid beta-glucuronidase, encoded by 1266716.3.47_56.peg.
- H2O + Troglitazone Glucuronide → D-glucuronate + Troglitazone in the cytosol. Troglitazone Glucuronide beta-glucuronidase, encoded by 1266716.3.47_56.peg.
- H2O + N-(2-Hydroxymethyl-3-Chlorophenyl)-Anthranilic Acid → D-glucuronate + H+ + Tolfenamic Acid 2 in the cytosol. N-(2-Hydroxymethyl-3-Chlorophenyl)-Anthranilic Acid beta-glucuronidase, encoded by 1266716.3.47_56.peg.
- H2O + N-(2-Hydroxymethyl-3-Chloro-4-Hydroxyphenyl)-Anthranilic Acid → D-glucuronate + H+ + Tolfenamic Acid 2A in the cytosol. N-(2-Hydroxymethyl-3-Chloro-4-Hydroxyphenyl)-Anthranilic Acid beta-glucuronidase, encoded by 1266716.3.47_56.peg.
- H2O + N-(2-Formyl-3-Chlorophenyl) Anthranilic Acid → D-glucuronate + H+ + Tolfenamic Acid 3 in the cytosol. N-(2-Formyl-3-Chlorophenyl) Anthranilic Acid beta-glucuronidase, encoded by 1266716.3.47_56.peg.
- H2O + Tolfenamic Acid M4A → D-glucuronate + H+ + Tolfenamic Acid 1A in the cytosol. Tolfenamic Acid M4A beta-glucuronidase, encoded by 1266716.3.47_56.peg.
- H2O + N-(2-Methyl-3- Chloro-4-Hydroxyphenyl)-Anthranilic Acid → D-glucuronate + H+ + Tolfenamic Acid 1A in the cytosol. N-(2-Methyl-3- Chloro-4-Hydroxyphenyl)-Anthranilic Acid beta-glucuronidase, encoded by 1266716.3.47_56.peg.
- H2O + Tolfenamic Acid M5A → D-glucuronate + Tolfenamic Acid 1B in the cytosol. Tolfenamic Acid M5A beta-glucuronidase, encoded by 1266716.3.47_56.peg.
- H2O + Tolfenamic Acid M5B → D-glucuronate + N-(2-Methyl-3-Chloro-5-Hydroxyphenyl)-Anthranilic Acid in the cytosol. Tolfenamic Acid M5B beta-glucuronidase, encoded by 1266716.3.47_56.peg.
- H2O + N-(2-Methyl-3-Chloro-5-Hydroxyphenyl)-Anthranilic Acid → D-glucuronate + H+ + Tolfenamic Acid 1B in the cytosol. N-(2-Methyl-3-Chloro-5-Hydroxyphenyl)-Anthranilic Acid beta-glucuronidase, encoded by 1266716.3.47_56.peg.
- H2O + N-(2-Carboxy-3-Chlorophenyl)-Anthranilic Acid → D-glucuronate + H+ + Tolfenamic Acid 4 in the cytosol. N-(2-Carboxy-3-Chlorophenyl)-Anthranilic Acid beta-glucuronidase, encoded by 1266716.3.47_56.peg.
- H2O + N-(2-Methyl-3-Chloro-4-Metoxyphenyl)-Anthranilic Acid → D-glucuronate + H+ + Tolfenamic Acid 1X in the cytosol. N-(2-Methyl-3-Chloro-4-Metoxyphenyl)-Anthranilic Acid beta-glucuronidase, encoded by 1266716.3.47_56.peg.
- H2O + Telmisartan Glucuronide → D-glucuronate + H+ + Telmisartan in the cytosol. Telmisartan Glucuronide beta-glucuronidase, encoded by 1266716.3.47_56.peg.
- H2O + Tolcapone N-Acetyl Amino Glucuronide → D-glucuronate + Tolcapone N-Acetyl Amino Metabolite in the cytosol. Tolcapone N-Acetyl Amino Glucuronide beta-glucuronidase, encoded by 1266716.3.47_56.peg.
- H2O + Tolcapone Amine Glucuronide → D-glucuronate + Tolcapone Amine Derivative in the cytosol. Tolcapone Amine Glucuronide beta-glucuronidase, encoded by 1266716.3.47_56.peg.
- H2O + Tolcapone 3-Beta-D-Glucuronide → D-glucuronate + Tolcapone in the cytosol. Tolcapone 3-Beta-D-Glucuronide beta-glucuronidase, encoded by 1266716.3.47_56.peg.
- H2O + Tempol 1-O-Glucuronide And 4-O-Glucoside → D-glucuronate + H+ + Tempol 4-O-Glucoside in the cytosol. Tempol 1-O-Glucuronide And 4-O-Glucoside beta-glucuronidase, encoded by 1266716.3.47_56.peg.
- H2O + Tempol 4-O-Glucuronide → D-glucuronate + H+ + Tempol Hydroxylamine in the cytosol. Tempol 4-O-Glucuronide beta-glucuronidase, encoded by 1266716.3.47_56.peg.
- H2O + thiomethyl-sulphoxide-acetaminophen-glucuronide → D-glucuronate + thiomethyl-sulphoxide-conjugate-acetaminophen in the cytosol. thiomethyl-sulphoxide-acetaminophen-glucuronide beta-glucuronidase, encoded by 1266716.3.47_56.peg.
- 2 S-Adenosyl-L-homocysteine + Eltrombopag M3 (Glucuronide Conjugate) + 4 H+ + 2 NADH → 2 S-Adenosyl-L-methionine + D-glucuronate + 2 NAD+ + Sb-611855 (Intermediate Of M3) in the cytosol. Eltrombopag M3 (Glucuronide Conjugate) beta-glucuronidase, encoded by 1266716.3.47_56.peg.
- S-Adenosyl-L-methionine + glucuronide-conjugate of 3-methoxy-acetaminophen + H2O → 3-methoxy-acetaminophen + S-Adenosyl-L-homocysteine + D-glucuronate + H+ in the cytosol. glucuronide-conjugate of 3-methoxy-acetaminophen beta-glucuronidase, encoded by 1266716.3.47_56.peg.

Genes: 1266716.3.47_56.peg, 1266716.3.1911.peg, 1266716.3.331.peg